Valine, leucine, and isoleucine metabolism in Enterococcus hirae ATCC 9790
Subsystem of AGORA 1.03 Enterococcus hirae ATCC 9790, a genome-scale metabolic model of Enterococcus hirae ATCC 9790. It holds 11 reactions and 5 genes.

reaction | equation | compartment | EC | gene rule | PMID
Isoleucine Transaminase | 2-Oxoglutarate + L-isoleucine <-> 3-methyl-2-oxopentanoate + L-glutamate(1-) | cytosol | 2.6.1.42 | 768486.3.peg.2358 | -
2-oxoisovalerate dehydrogenase (acylating; 3-methyl-2-oxopentanoate) | 3-methyl-2-oxopentanoate + CoA + NAD+ -> 2-methylbutanoyl-CoA(4-) + CO2 + NADH | cytosol | 1.2.1, 1.2.1.25 | unknown gene | -
Leucine Transaminase | 2-Oxoglutarate + L-leucine <-> 4-methyl-2-oxopentanoate + L-glutamate(1-) | cytosol | 2.6.1.42, 2.6.1.6, 2.6.1.67 | 768486.3.peg.2358 | -
2-oxoisovalerate dehydrogenase (acylating; 4-methyl-2-oxopentaoate) | 4-methyl-2-oxopentanoate + CoA + NAD+ <-> CO2 + Isovaleryl-CoA + NADH | cytosol | 1.2.1, 1.2.1.25 | unknown gene | -
Valine Transaminase | 2-Oxoglutarate + L-valine <-> 3-methyl-2-oxobutanoate + L-glutamate(1-) | cytosol | 2.6.1.42, 2.6.1.6 | 768486.3.peg.2358 | -
2-oxoisovalerate dehydrogenase (acylating; 3-methyl-2-oxobutanoate) | 3-methyl-2-oxobutanoate + CoA + NAD+ -> CO2 + isobutyryl-CoA(4-) + NADH | cytosol | 1.2.1.25 | - | -
2-Methylacetyl-CoA thiolase | 2-methylacetoacetyl-CoA(4-) + CoA -> Acetyl-CoA + Propanoyl-CoA | cytosol | 2.3.1.16, 2.3.1.9 | g.27747.CDS.2350 | -
(S)-2-Aceto-2-hydroxybutanoate pyruvate-lyase (carboxylating) | 2-Oxobutanoate + Hydroxy ethyl Thiamin diphosphate <-> (S)-2-Aceto-2-hydroxybutanoate + Thiamine diphosphate | cytosol | - | 768486.3.peg.1777 | -
pyruvatethiamin diphosphate acetaldehydetransferase | H+ + pyruvate + Thiamine diphosphate -> CO2 + Hydroxy ethyl Thiamin diphosphate | cytosol | - | 768486.3.peg.1777 | -
2-Acetolactate pyruvate-lyase (carboxylating) | (S)-2-Acetolactate + Thiamine diphosphate <-> Hydroxy ethyl Thiamin diphosphate + pyruvate | cytosol | 2.2.1.6 | 768486.3.peg.1777 | -
Lipoamide synthase | S-Acetyldihydrolipoamide + Thiamine diphosphate -> Hydroxy ethyl Thiamin diphosphate + lipoamide | cytosol | - | g.27747.CDS.2539 and g.27747.CDS.2273 | -